Glycine, serine and threonine metabolism in an organism or community that the file does not name
Subsystem of Tepidimicrobiaceae_MAG_04__testmultiplegenomes_RAST_fbamodel_SEED_model (TheMEMOLab/SalmonMicrobialGenomeAtlas_SMGA), a genome-scale metabolic model of an organism or community that the file does not name. It holds 17 reactions and 20 genes.
The model file names no subsystems; reactions are grouped by the subsystem or pathway that their identifiers have in BiGG, VMH, KEGG or MetaCyc, so a group may be only a fragment of its pathway.

1. ATP:L-aspartate 4-phosphotransferase (rxn00337_c0), EC 2.7.2.4
   ATP + L-Aspartate <-> ADP + 4-Phospho-L-aspartate  (cytosol_0)
   Genes: Tepidimicrobiaceae_MAG_04__testmultiplegenomes.RAST.CDS.457

2. L-Aspartate-4-semialdehyde:NADP+ oxidoreductase (phosphorylating) (rxn01643_c0), EC 1.2.1.11
   NADPH + H+ + 4-Phospho-L-aspartate -> NADP + Phosphate + L-Aspartate4-semialdehyde  (cytosol_0)
   Genes: Tepidimicrobiaceae_MAG_04__testmultiplegenomes.RAST.CDS.458

3. L-Homoserine:NAD+ oxidoreductase (rxn01301_c0), EC 1.1.1.3
   NAD + L-Homoserine <-> NADH + H+ + L-Aspartate4-semialdehyde  (cytosol_0)
   Genes: Tepidimicrobiaceae_MAG_04__testmultiplegenomes.RAST.CDS.1816

4. L-Homoserine:NADP+ oxidoreductase (rxn01302_c0), EC 1.1.1.3
   NADP + L-Homoserine <-> NADPH + H+ + L-Aspartate4-semialdehyde  (cytosol_0)
   Genes: Tepidimicrobiaceae_MAG_04__testmultiplegenomes.RAST.CDS.1816

5. 3-Phospho-D-glycerate:NAD+ 2-oxidoreductase (rxn01101_c0), EC 1.1.1.95
   NAD + 3-Phosphoglycerate <-> NADH + H+ + 3-Phosphonooxypyruvate  (cytosol_0)
   Genes: Tepidimicrobiaceae_MAG_04__testmultiplegenomes.RAST.CDS.941 or Tepidimicrobiaceae_MAG_04__testmultiplegenomes.RAST.CDS.94

6. L-Threonine:NAD+ oxidoreductase (rxn01068_c0), EC 1.1.1.103
   NAD + L-Threonine <-> NADH + H+ + L-2-Amino-acetoacetate  (cytosol_0)
   Genes: Tepidimicrobiaceae_MAG_04__testmultiplegenomes.RAST.CDS.2151

7. D-serine ammonia-lyase (rxn00166_c0), EC 4.3.1.18
   D-Serine -> NH3 + Pyruvate  (cytosol_0)
   Genes: Tepidimicrobiaceae_MAG_04__testmultiplegenomes.RAST.CDS.1291 or Tepidimicrobiaceae_MAG_04__testmultiplegenomes.RAST.CDS.1570

8. L threonine acetaldehyde lyase glycine forming (rxn00541_c0), EC 4.1.2.5
   L-Threonine <-> Glycine + Acetaldehyde  (cytosol_0)
   Genes: Tepidimicrobiaceae_MAG_04__testmultiplegenomes.RAST.CDS.538

9. 5,10-Methylenetetrahydrofolate:glycine hydroxymethyltransferase (rxn00692_c0), EC 2.1.2.1
   H2O + Glycine + 5-10-Methylenetetrahydrofolate <-> L-Serine + Tetrahydrofolate  (cytosol_0)
   Genes: Tepidimicrobiaceae_MAG_04__testmultiplegenomes.RAST.CDS.1130

10. L-serine ammonia-lyase (rxn00165_c0), EC 4.2.1.13, 4.3.1.17, 4.3.1.19
   L-Serine -> NH3 + Pyruvate  (cytosol_0)
   Genes: Tepidimicrobiaceae_MAG_04__testmultiplegenomes.RAST.CDS.2115 and Tepidimicrobiaceae_MAG_04__testmultiplegenomes.RAST.CDS.2116

11. S aminomethyldihydrolipoylprotein 6S tetrahydrofolate aminomethyltransferase ammonia forming (rxn06600_c0), EC 2.1.2.10
   Tetrahydrofolate + S-Aminomethyldihydrolipoylprotein -> NH3 + 5-10-Methylenetetrahydrofolate + Dihydrolipolprotein  (cytosol_0)
   Genes: Tepidimicrobiaceae_MAG_04__testmultiplegenomes.RAST.CDS.1708 and Tepidimicrobiaceae_MAG_04__testmultiplegenomes.RAST.CDS.1707

12. dihydrolipoylprotein:NAD+ oxidoreductase (rxn06493_c0), EC 1.8.1.4
   NAD + Dihydrolipolprotein <-> NADH + H+ + Lipoylprotein  (cytosol_0)
   Genes: Tepidimicrobiaceae_MAG_04__testmultiplegenomes.RAST.CDS.1497

13. glycine lipoylprotein oxidoreductase decarboxylating and acceptor aminomethylating (rxn06377_c0), EC 1.4.4.2
   Glycine + H+ + Lipoylprotein -> CO2 + S-Aminomethyldihydrolipoylprotein  (cytosol_0)
   Genes: Tepidimicrobiaceae_MAG_04__testmultiplegenomes.RAST.CDS.1498 or (Tepidimicrobiaceae_MAG_04__testmultiplegenomes.RAST.CDS.1499 or Tepidimicrobiaceae_MAG_04__testmultiplegenomes.RAST.CDS.1706)

14. L-Allothreonine acetaldehyde-lyase (rxn04142_c0), EC 4.1.2.48, 4.1.2.49, 4.1.2.5
   L-Allothreonine <-> Glycine + Acetaldehyde  (cytosol_0)
   Genes: Tepidimicrobiaceae_MAG_04__testmultiplegenomes.RAST.CDS.538

15. Acetyl CoA glycine C acetyltransferase (rxn00274_c0), EC 2.3.1.29
   Acetyl-CoA + Glycine -> CoA + L-2-Amino-acetoacetate  (cytosol_0)
   Genes: Tepidimicrobiaceae_MAG_04__testmultiplegenomes.RAST.CDS.271

16. Succinyl-CoA:glycine C-succinyl-transferase(decarboxylating) (rxn00599_c0), EC 2.3.1.37
   Glycine + Succinyl-CoA + H+ -> CoA + 5-Aminolevulinate + CO2  (cytosol_0)
   Genes: unknown gene

17. choline dehydrogenase (rxn10770_c0), EC 1.1.1.1
   NAD + Choline <-> NADH + H+ + Betaine aldehyde  (cytosol_0)
   Genes: Tepidimicrobiaceae_MAG_04__testmultiplegenomes.RAST.CDS.1167

Genes: Tepidimicrobiaceae_MAG_04__testmultiplegenomes.RAST.CDS.1497, Tepidimicrobiaceae_MAG_04__testmultiplegenomes.RAST.CDS.2115, Tepidimicrobiaceae_MAG_04__testmultiplegenomes.RAST.CDS.2116, Tepidimicrobiaceae_MAG_04__testmultiplegenomes.RAST.CDS.457, Tepidimicrobiaceae_MAG_04__testmultiplegenomes.RAST.CDS.1130, Tepidimicrobiaceae_MAG_04__testmultiplegenomes.RAST.CDS.1816, Tepidimicrobiaceae_MAG_04__testmultiplegenomes.RAST.CDS.458, Tepidimicrobiaceae_MAG_04__testmultiplegenomes.RAST.CDS.1498, Tepidimicrobiaceae_MAG_04__testmultiplegenomes.RAST.CDS.1499, Tepidimicrobiaceae_MAG_04__testmultiplegenomes.RAST.CDS.1706, Tepidimicrobiaceae_MAG_04__testmultiplegenomes.RAST.CDS.941, Tepidimicrobiaceae_MAG_04__testmultiplegenomes.RAST.CDS.94, Tepidimicrobiaceae_MAG_04__testmultiplegenomes.RAST.CDS.1708, Tepidimicrobiaceae_MAG_04__testmultiplegenomes.RAST.CDS.1707, Tepidimicrobiaceae_MAG_04__testmultiplegenomes.RAST.CDS.2151, Tepidimicrobiaceae_MAG_04__testmultiplegenomes.RAST.CDS.1291, Tepidimicrobiaceae_MAG_04__testmultiplegenomes.RAST.CDS.1570, Tepidimicrobiaceae_MAG_04__testmultiplegenomes.RAST.CDS.538, Tepidimicrobiaceae_MAG_04__testmultiplegenomes.RAST.CDS.1167, Tepidimicrobiaceae_MAG_04__testmultiplegenomes.RAST.CDS.271